Organism: Bos taurus
Category: Metabolite Pathway / Metabolic
Propagated by homology from SMP0042449

Description
A triglyceride (TG, triacylglycerol, TAG, or triacylglyceride) is an ester derived from glycerol and three fatty acids. Triglycerides are the main constituents of body fat in humans and other animals, as well as vegetable fat. They are also present in the blood to enable the bidirectional transference of adipose fat and blood glucose from the liver, and are a major component of human skin oils (Wikipedia). De novo biosynthesis of triglycerides is also known as the phosphatidic acid pathway, and it is mainly associated with the liver and adipose tissue. All membrane-localized enzymes are coloured dark green in the image. First, dihydroxyacetone phosphate (or glycerone phosphate) from glycolysis is used by the cytosolic enzyme glycerol-3-phosphate dehydrogenase [NAD(+)] to synthesize sn-glycerol 3-phosphate. Second, the mitochondrial outer membrane enzyme glycerol-3-phosphate acyltransferase esterifies an acyl-group to the sn-1 position of sn-glycerol 3-phosphate to form 1-acyl-sn-glycerol 3-phosphate (lysophosphatidic acid or LPA). The next three steps are localized to the endoplasmic reticulum membrane. The enzyme 1-acyl-sn-glycerol-3-phosphate acyltransferase converts LPA into phosphatidic acid (1,2-diacyl-sn-glycerol 3-phosphate) by esterifying an acyl-group to the sn-2 position of the glycerol backbone. Next, magnesium-dependent phosphatidate phosphatase catalyzes the conversion of phosphatidic acid into diacylglycerol. Last, the enzyme diacylglycerol O-acyltransferase synthesizes triacylglycerol from diacylglycerol and a fatty acyl-CoA.

Reactions and transport
1. NADH + Dihydroxyacetone phosphate + Hydrogen Ion => NAD + Glycerol 3-phosphate; catalyst: Glycerol-3-phosphate dehydrogenase [NAD(+)], cytoplasmic (GPD1)
2. Isodocosanoyl-CoA + Glycerol 3-phosphate => Coenzyme A + LPA(i-22:0/0:0); catalyst: Dihydroxyacetone phosphate acyltransferase (GNPAT)
3. Transport: LPA(i-22:0/0:0) [Mitochondrial Outer Membrane] => LPA(i-22:0/0:0) [Endoplasmic Reticulum Membrane]
4. Isotetracosanoyl-CoA + LPA(i-22:0/0:0) => Coenzyme A + PA(i-22:0/i-24:0); catalyst: 1-acyl-sn-glycerol-3-phosphate acyltransferase alpha (AGPAT1)
5. Water + PA(i-22:0/i-24:0) => DG(i-22:0/i-24:0/0:0) + Phosphate; catalyst: Lipin 1 (LPIN1)
6. Isotetracosanoyl-CoA + DG(i-22:0/i-24:0/0:0) => Coenzyme A + TG(i-22:0/i-24:0/i-24:0); catalyst: Diacylglycerol O-acyltransferase 1 (DGAT1)

Linked pathways
Glycolysis via Dihydroxyacetone phosphate

Proteins
Glycerol-3-phosphate dehydrogenase [NAD(+)], cytoplasmic (GPD1, Q5EA88); Dihydroxyacetone phosphate acyltransferase (GNPAT, A4IF87); Lipin 1 (LPIN1, E1BPE8); Diacylglycerol O-acyltransferase 1 (DGAT1, Q8MK44); 1-acyl-sn-glycerol-3-phosphate acyltransferase alpha (AGPAT1, Q95JH2)

Metabolites
Coenzyme A; DG(i-22:0/i-24:0/0:0); Dihydroxyacetone phosphate; Glycerol 3-phosphate; Hydrogen Ion; Isodocosanoyl-CoA; Isotetracosanoyl-CoA; LPA(i-22:0/0:0); NAD; NADH; PA(i-22:0/i-24:0); Phosphate; TG(i-22:0/i-24:0/i-24:0); Water

References
PMID 8944226, PMID 16305752, PMID 11860120, PMID 19393038, PMID 11827942, PMID 12077321

Pathway: De Novo Triacylglycerol Biosynthesis TG(i-22:0/i-24:0/i-24:0) (SMP0111675, PW112718)